Exchange/demand reaction in Lactobacillus animalis KCTC 3501
Subsystem of AGORA 1.03 Lactobacillus animalis KCTC 3501, a genome-scale metabolic model of Lactobacillus animalis KCTC 3501. It holds 151 reactions and 117 genes.

- ATP + H2O => ADP + H+ + phosphate in the cytosol. Demand for ATP, Cytosolic, encoded by g.3735.peg.1816 or g.3735.peg.35.
- => DNA replication in the cytosol. DNA replication, encoded by (g.3735.peg.26) and (g.3735.peg.824) and (g.3735.peg.1348) and (g.3735.peg.600) and (g.3735.peg.830) and (g.3735.peg.241 or g.3735.peg.224) and (g.3735.peg.583) and (g.3735.peg.271) and (g.3735.peg.1034) and (g.3735.peg.558) and (g.3735.peg.532) and (g.3735.peg.1329) and (g.3735.peg.189) and (g.3735.peg.1707) and (g.3735.peg.1232) and (g.3735.peg.1623) and (g.3735.peg.1416) and (g.3735.peg.1449) and (g.3735.peg.430) and (g.3735.peg.463 or g.3735.peg.76 or g.3735.peg.69 or g.3735.peg.1680) and (g.3735.peg.1654) and (g.3735.peg.186).
- => Protein biosynthesis in the cytosol. Protein biosynthesis, encoded by (g.3735.peg.275 or g.3735.peg.77) and (g.3735.peg.1560) and (g.3735.peg.248) and (g.3735.peg.845) and (g.3735.peg.190) and (g.3735.peg.1599) and (g.3735.peg.671) and (g.3735.peg.1018) and (g.3735.peg.7) and (g.3735.peg.829) and (g.3735.peg.145) and (g.3735.peg.1363) and (g.3735.peg.1199) and (g.3735.peg.612) and (g.3735.peg.340) and (g.3735.peg.1738) and (g.3735.peg.1471 or g.3735.peg.1083) and (g.3735.peg.603) and (g.3735.peg.84) and (g.3735.peg.1775) and (g.3735.peg.680) and (g.3735.peg.1106) and (g.3735.peg.324) and (g.3735.peg.1035) and (g.3735.peg.211) and (g.3735.peg.475) and (g.3735.peg.1437) and (g.3735.peg.687) and (g.3735.peg.278) and (g.3735.peg.613) and (g.3735.peg.37) and (g.3735.peg.1435) and (g.3735.peg.464) and (g.3735.peg.1206) and (g.3735.peg.902) and (g.3735.peg.798) and (g.3735.peg.764) and (g.3735.peg.758) and (g.3735.peg.1249) and (g.3735.peg.688) and (g.3735.peg.304) and (g.3735.peg.1104) and (g.3735.peg.439) and (g.3735.peg.388) and (g.3735.peg.508) and (g.3735.peg.393) and (g.3735.peg.1216) and (g.3735.peg.260) and (g.3735.peg.1311) and (g.3735.peg.479) and (g.3735.peg.45) and (g.3735.peg.630) and (g.3735.peg.1603) and (g.3735.peg.587) and (g.3735.peg.994) and (g.3735.peg.244) and (g.3735.peg.467) and (g.3735.peg.1708) and (g.3735.peg.428) and (g.3735.peg.1103) and (g.3735.peg.1662) and (g.3735.peg.427) and (g.3735.peg.987) and (g.3735.peg.1776) and (g.3735.peg.41) and (g.3735.peg.1063) and (g.3735.peg.1611) and (g.3735.peg.709) and (g.3735.peg.961) and (g.3735.peg.1778) and (g.3735.peg.627) and (g.3735.peg.70) and (g.3735.peg.247).
- => RNA transcription in the cytosol. RNA transcription, encoded by (g.3735.peg.185) and (g.3735.peg.1592) and (g.3735.peg.27) and (g.3735.peg.1596) and (g.3735.peg.127) and (g.3735.peg.328) and (g.3735.peg.972) and (g.3735.peg.928) and (g.3735.peg.426) and (g.3735.peg.1099) and (g.3735.peg.153 or g.3735.peg.252) and (g.3735.peg.1689) and (g.3735.peg.633).
Boundary reactions, cytosol, leaves the system: 5-Methylthio-D-ribose; L-homocysteine.
Boundary reactions, cytosol, both ways: 4,5-dihydroxy-2,3-pentanedione; Produced biomass; Peptidoglycan polymer (n-1 subunits).
Boundary reactions, extracellular space, both ways: 1,2-Diacyl-sn-glycerol (dioctadecanoyl, n-C18:0); meso-2,6-Diaminoheptanedioate; 2-Demethylmenaquinone 8; 2-Oxobutanoate; 4-hydroxybenzoate; chenodeoxycholate; acetate; acetaldehyde; N-acetyl-D-glucosamine; Adenine; D-alanine; L-alanine; L-alanyl-L-aspartate; L-alanyl-L-glutamine; L-alanyl-L-glutamate; L-alanylglycine; L-alanyl-L-histidine; L-alanyl-L-leucine; L-alanyl-L-threonine; Arbutin; Arsenobetaine; L-asparagine; L-aspartate(1-); Biotin; calcium(2+); Cadmium; cellobiose; L-cysteinylglycine; Cholate; Chloride; carbon dioxide; Co2+; cytosine; crotonobetaine; Cu2+; L-cysteine; Cytidine; 2-deoxyadenosine; Dextrin; glycochenodeoxycholate; Deoxyguanosine; Diacetyl; 2-deoxy-D-ribose; ethanol; Fe2+; Fe3+; Folate; Formate; D-Fructose; galactitol; D-Glucosamine; gamma-butyrobetaine; glycolaldehyde; glycocholate; D-glucose; L-glutamine; L-glutamate(1-); Glycine; Glycyl-L-asparagine; Glycyl-L-aspartate; glycine betaine; Glycerol; Glycerol 3-phosphate; Gly-Cys; Glycyl-L-glutamine; Glycyl-L-glutamate; Glycylleucine; Glycyl-L-methionine; Glycylphenylalanine; Glycylproline; Glycyl-L-tyrosine; Guanine; proton; Water; Hg2+; L-histidine; Hypoxanthine; L-isoleucine; potassium; (R)-lactate; (S)-lactate; L-leucine; L-lysinium(1+); Maltose; D-Mannose; mannotriose (beta-1,4); Melibiose; D-Methionine; L-methionine; L-methionyl-L-alanine; L-methionine-R-sulfoxide; L-Methionine Sulfoxide; magnesium; Mn2+; D-Mannitol; Menaquinone 8; Sodium; Nicotinate; Ammonium; NMN; Nitrite; O2; octadecanoate (n-C18:0); octadecenoate (n-C18:1); Ornithine; Lead; L-phenylalanine; Protoheme; hydrogenphosphate; (R)-Pantothenate; propionate; L-proline; Putrescine; Pyridoxamine; Pyridoxal; Pyridoxine; Ubiquinone-8; D-ribose; Riboflavin; Salicin; D-glucitol; D-serine; L-serine; Siroheme; sulfate; Spermidine; Stachyose; Succinate; Sucrose; Taurine; taurocholate; taurochenodeoxycholate; Thiamin; L-threonine; Thymidine; Trehalose; L-tryptophan; L-tyrosine; uracil; Uridine; L-valine; Zinc.